L_pla_gurobi (Anna-cell/mimeco): Carbohydrates and related molecules
Organism: an organism or community that the file does not name
9 reactions and 10 genes.
The model file names no subsystems; reactions are grouped by the subsystem or pathway that their identifiers have in BiGG, VMH, KEGG or MetaCyc, so a group may be only a fragment of its pathway.

reaction | equation | compartment | EC | gene rule | PMID
Aldehyde dehydrogenase  aminoacetaldehyde  NAD | Aminoacetaldehyde C2H5NO + H2O + NAD+ => Glycine + 2 H+ + NADH | cytosol | - | - | -
Arabinose reductase | L-Arabinose + H+ + NADPH <=> L Arabinitol + NADP+ | cytosol | 1.1.1.2, 1.1.1.21 | WP_003643521.1 | -
Beta glucosidase  cellobiose | Cellobiose + H2O => 2 D-Glucose | extracellular space | 3.2.1.21, 3.2.1.74 | WP_003641574.1 or WP_013356042.1 | -
Beta glucosidase  methyl alpha D glucoside | H2O + Alpha Methyl D glucoside => D-Glucose + Methanol | extracellular space | 3.2.1.21 | WP_013356042.1 | -
Beta glucosidase | H2O + Beta Methylglucoside => D-Glucose + Methanol | extracellular space | 3.2.1.21 | WP_013356042.1 | -
Gluconokinase | ATP + D Gluconate <=> 6-Phospho-D-gluconate + ADP + H+ | cytosol | 2.7.1.12 | WP_022638562.1 | -
Maltodextrin glucosidase  dextrin | Dextrin + 2 H2O => 2 D-Glucose | cytosol | - | WP_022638496.1 | -
B phosphoglucomutase | Beta D glucose 6 phosphate <=> Beta D Glucose 1 phosphate | cytosol | 5.4.2.6 | WP_003641651.1 or WP_013355089.1 | -
Salicin 6 phosphate glucohydrolase | H2O + Salicin 6-phosphate => 2 Hydroxymethyl phenol + D-Glucose 6-phosphate | cytosol | 3.2.1.86 | WP_013355462.1 or WP_013355848.1 or WP_022638214.1 | -

Genes: WP_003643521.1, WP_003641574.1, WP_013356042.1, WP_022638562.1, WP_022638496.1, WP_003641651.1, WP_013355089.1, WP_013355462.1, WP_013355848.1, WP_022638214.1